# Cardiolipin Biosynthesis CL(18:1(9Z)/22:6(4Z,7Z,10Z,13Z,16Z,19Z)/18:4(6Z,9Z,12Z,15Z)/22:6(4Z,7Z,10Z,13Z,16Z,19Z)) (SMP0216331, PW218024)

Organism: Homo sapiens
Category: Metabolic

## Summary
Cardiolipin (CL) is an important component of the inner mitochondrial membrane where it constitutes about 20% of the total lipid composition. It is essential for the optimal function of numerous enzymes that are involved in mitochondrial energy metabolism (Wikipedia). Cardiolipin biosynthesis occurs mainly in the mitochondria, but there also exists an alternative synthesis route for CDP-diacylglycerol that takes place in the endoplasmic reticulum. This second route may supplement this pathway. All membrane-localized enzymes are coloured dark green in the image. First, dihydroxyacetone phosphate (or glycerone phosphate) from glycolysis is used by the cytosolic enzyme glycerol-3-phosphate dehydrogenase [NAD(+)] to synthesize sn-glycerol 3-phosphate. Second, the mitochondrial outer membrane enzyme glycerol-3-phosphate acyltransferase esterifies an acyl-group to the sn-1 position of sn-glycerol 3-phosphate to form 1-acyl-sn-glycerol 3-phosphate (lysophosphatidic acid or LPA). Third, the enzyme 1-acyl-sn-glycerol-3-phosphate acyltransferase converts LPA into phosphatidic acid (PA or 1,2-diacyl-sn-glycerol 3-phosphate) by esterifying an acyl-group to the sn-2 position of the glycerol backbone. PA is then transferred to the inner mitochondrial membrane to continue cardiolipin synthesis. Fourth, magnesium-dependent phosphatidate cytidylyltransferase catalyzes the conversion of PA into CDP-diacylglycerol. Fifth, CDP-diacylglycerol--glycerol-3-phosphate 3-phosphatidyltransferase synthesizes phosphatidylglycerophosphate (PGP). Sixth, phosphatidylglycerophosphatase and protein-tyrosine phosphatase dephosphorylates PGP to form phosphatidylglycerol (PG). Last, cardiolipin synthase catalyzes the synthesis of cardiolipin by transferring a phosphatidyl group from a second CDP-diacylglycerol to PG. It requires a divalent metal cation cofactor.

## Proteins
Glycerol-3-phosphate dehydrogenase [NAD(+)], cytoplasmic (GPD1, P21695); 1-Acyl-sn-glycerol-3-phosphate acyltransferase epsilon (AGPAT5, Q9NUQ2); Phosphatidate cytidylyltransferase 2 (CDS2, O95674); CDP-diacylglycerol--glycerol-3-phosphate 3-phosphatidyltransferase, mitochondrial (PGS1, Q32NB8); Phosphatidylglycerophosphatase and protein-tyrosine phosphatase 1 (PTPMT1, Q8WUK0); Cardiolipin synthase (CRLS1, Q9UJA2); Glycerol-3-phosphate acyltransferase

## Genes in the diagram
GPAM

## Metabolites
CDP-DG(18:1(9Z)/22:6(4Z,7Z,10Z,13Z,16Z,19Z)); Coenzyme A; Cytidine monophosphate; Cytidine triphosphate; Dihydroxyacetone phosphate; Docosahexaenoyl-CoA; Glycerol 3-phosphate; Hydrogen Ion; LysoPA(18:1(9Z)/0:0); NAD; NADH; Oleoyl-CoA; PA(18:1(9Z)/22:6(4Z,7Z,10Z,13Z,16Z,19Z)); PG(16:0/16:0); PGP(18:1(9Z)/22:6(4Z,7Z,10Z,13Z,16Z,19Z)); Phosphate; Pyrophosphate; Water

## Reactions among these elements
1. Dihydroxyacetone phosphate + NADH => Glycerol 3-phosphate + NAD; enzyme: Glycerol-3-phosphate dehydrogenase [NAD(+)], cytoplasmic (GPD1)
2. Oleoyl-CoA + Glycerol 3-phosphate => Coenzyme A + LysoPA(18:1(9Z)/0:0); enzyme: Glycerol-3-phosphate acyltransferase (GPAM), glycerol-3-phosphate acyltransferase
3. LysoPA(18:1(9Z)/0:0) + Docosahexaenoyl-CoA => PA(18:1(9Z)/22:6(4Z,7Z,10Z,13Z,16Z,19Z)) + Coenzyme A; enzyme: 1-Acyl-sn-glycerol-3-phosphate acyltransferase epsilon (AGPAT5)
4. Cytidine triphosphate + PA(18:1(9Z)/22:6(4Z,7Z,10Z,13Z,16Z,19Z)) => Pyrophosphate + CDP-DG(18:1(9Z)/22:6(4Z,7Z,10Z,13Z,16Z,19Z)); enzyme: Phosphatidate cytidylyltransferase 2 (CDS2)
5. CDP-DG(18:1(9Z)/22:6(4Z,7Z,10Z,13Z,16Z,19Z)) + Glycerol 3-phosphate => PGP(18:1(9Z)/22:6(4Z,7Z,10Z,13Z,16Z,19Z)) + Cytidine monophosphate; enzyme: CDP-diacylglycerol--glycerol-3-phosphate 3-phosphatidyltransferase, mitochondrial (PGS1)

## References
PMID 16678169, PMID 21173190, PMID 22409430, PMID 16460752, PMID 24549054, PMID 7772607, PMID 14702039, PMID 17974005